214851.0 (lanl/friendlyNets): Citrate cycle (TCA cycle)
Organism: Subdoligranulum variabile
6 reactions and 6 genes.
The model file names no subsystems; reactions are grouped by the subsystem or pathway that their identifiers have in BiGG, VMH, KEGG or MetaCyc, so a group may be only a fragment of its pathway.

1. (S)-malate hydro-lyase (fumarate-forming), EC 4.2.1.2
   L-Malate ⇌ H2O + Fumarate  (cytosol)
   Genes: WP_040918087.1 or WP_040918089.1

2. Isocitrate:NADP+ oxidoreductase (decarboxylating), EC 1.1.1.42
   Isocitrate + NADP ⇌ NADPH + H+ + Oxalosuccinate  (cytosol)
   Genes: WP_007045523.1

3. oxalosuccinate carboxy-lyase (2-oxoglutarate-forming), EC 1.1.1.42, 4.1.1.-
   Oxalosuccinate + H+ → 2-Oxoglutarate + CO2  (cytosol)
   Genes: WP_007045523.1

4. isocitrate hydro-lyase (cis-aconitate-forming), EC 4.2.1.3
   Isocitrate ⇌ cis-Aconitate + H2O  (cytosol)
   Genes: WP_007045566.1

5. citrate hydro-lyase (cis-aconitate-forming), EC 4.2.1.3, 4.2.1.4
   Citrate ⇌ H2O + cis-Aconitate  (cytosol)
   Genes: WP_007045566.1

6. acetyl-CoA:oxaloacetate C-acetyltransferase (thioester-hydrolysing), EC 2.3.3.1, 2.3.3.16, 2.3.3.3
   H2O + Acetyl-CoA + Oxaloacetate → CoA + H+ + Citrate  (cytosol)
   Genes: WP_007047847.1 or WP_147644630.1